Terpenoid backbone biosynthesis in Bacillus cereus (strain AH187)
Subsystem of Path2Models BMID000000141172, a genome-scale metabolic model of Bacillus cereus (strain AH187). It holds 18 reactions and 27 genes.
The model assigns no subsystems; reactions are grouped by the KEGG pathway of their KEGG reaction, so a group may be only a fragment of its pathway. Arrows are two-way because the pipeline did not curate directions.

- CoA + acetoacetyl-CoA(4-) ⇌ 2 acetyl-CoA(4-) in the intracellular. Acetyl-CoA:acetyl-CoA C-acetyltransferase (EC 2.3.1.16, 2.3.1.9), encoded by BCAH187_A3657 or BCAH187_A4150 or BCAH187_A5522. KEGG R00238.
- H(+) + pyruvate + D-glyceraldehyde 3-phosphate ⇌ CO(2) + 1-deoxy-D-xylulose 5-phosphate(2-) in the intracellular. 1-Deoxy-D-xylulose-5-phosphate pyruvate-lyase (carboxylating) (EC 2.2.1.7), encoded by BCAH187_A4307 or MetaCyc_GHXM_4242_MONOMER. KEGG R05636.
- H(+) + NADPH + 1-deoxy-D-xylulose 5-phosphate(2-) ⇌ 2-C-methyl-D-erythritol 4-phosphate(2-) + NADP(+) in the intracellular. 1-Deoxy-D-xylulose-5-phosphate isomeroreductase (EC 1.1.1.267), encoded by BCAH187_A3868 or MetaCyc_GHXM_3812_MONOMER. KEGG R05688.
- H(+) + diphosphate(3-) + 4-CDP-2-C-methyl-D-erythritol(2-) ⇌ H(+) + 2-C-methyl-D-erythritol 4-phosphate(2-) + CTP(3-) in the intracellular. CTP: 2-C-Methyl-D-erythritol 4-phosphate cytidylyltransferase (EC 2.7.7.60), encoded by BCAH187_A0116 or MetaCyc_GHXM_111_MONOMER. KEGG R05633.
- Dimethylallyl diphosphate + H2O + NADP(+) ⇌ H(+) + NADPH + 1-hydroxy-2-methyl-2-(E)-butenyl 4-diphosphate in the intracellular. dimethyallyl diphosphate:NADP+ oxidoreductase (EC 1.17.1.2), encoded by BCAH187_A4422 or MetaCyc_GHXM_4355_MONOMER. KEGG R07219.
- H(+) + 2-C-methyl-D-erythritol 2,4-cyclic diphosphate(2-) + 2 reduced ferredoxin ⇌ 2 oxidized ferredoxin + H2O + 1-hydroxy-2-methyl-2-(E)-butenyl 4-diphosphate in the intracellular. (E)-4-hydroxy-3-methylbut-2-en-1-yl-diphosphate:oxidized ferredoxin oxidoreductase (hydrating) (EC 1.17.7.1), encoded by BCAH187_A4412 or MetaCyc_GHXM_4345_MONOMER. KEGG R08689.
- Dimethylallyl diphosphate + H2O + NAD(+) ⇌ H(+) + NADH(2-) + 1-hydroxy-2-methyl-2-(E)-butenyl 4-diphosphate in the intracellular. R08210 (EC 1.17.1.2), encoded by BCAH187_A4422. KEGG R08210.
- H2O + NADP(+) + Isopentenyl diphosphate ⇌ H(+) + NADPH + 1-hydroxy-2-methyl-2-(E)-butenyl 4-diphosphate in the intracellular. isopentenyl-diphosphate:NAD(P)+ oxidoreductase (EC 1.17.1.2), encoded by BCAH187_A4422 or MetaCyc_GHXM_4355_MONOMER. KEGG R05884.
- H2O + NAD(+) + Isopentenyl diphosphate ⇌ H(+) + NADH(2-) + 1-hydroxy-2-methyl-2-(E)-butenyl 4-diphosphate in the intracellular. isopentenyl-diphosphate:NAD+ oxidoreductase (EC 1.17.1.2), encoded by BCAH187_A4422. KEGG R08209.
- H(+) + (2E,6E)-farnesal + NADPH ⇌ (2E,6E)-farnesol + NADP(+) in the intracellular. 2-trans,6-trans-farnesol:NADP+ 1-oxidoreductase (EC 1.1.1.216), no gene assigned. KEGG R03264.
- H(+) + 4-CDP-2-C-methyl-D-erythritol 2-phosphate + ADP ⇌ 4-CDP-2-C-methyl-D-erythritol(2-) + ATP in the intracellular. ATP:4-(Cytidine 5'-diphospho)-2-C-methyl-D-erythritol 2-phosphotransferase (EC 2.7.1.148), encoded by BCAH187_A0054 or MetaCyc_GHXM_52_MONOMER. KEGG R05634.
- 4-CDP-2-C-methyl-D-erythritol 2-phosphate ⇌ 2-C-methyl-D-erythritol 2,4-cyclic diphosphate(2-) + CMP in the intracellular. 2-Phospho-4-(cytidine 5'-diphospho)-2-C-methyl-D-erythritol CMP-lyase (cyclizing) (EC 4.6.1.12), encoded by BCAH187_A0117 or MetaCyc_GHXM_112_MONOMER. KEGG R05637.
- Dimethylallyl diphosphate ⇌ Isopentenyl diphosphate in the intracellular. Isopentenyl-diphosphate delta3-delta2-isomerase (EC 5.3.3.2), encoded by BCAH187_A1662 or MetaCyc_GHXM_1620_MONOMER. KEGG R01123.
- Dimethylallyl diphosphate + Isopentenyl diphosphate ⇌ Geranyl diphosphate + diphosphate(3-) in the intracellular. GPPSYN-RXN (EC 2.5.1.1, 2.5.1.10, 2.5.1.29), encoded by BCAH187_A4308 or MetaCyc_GHXM_4243_MONOMER. KEGG R01658.
- Geranyl diphosphate + Isopentenyl diphosphate ⇌ diphosphate(3-) + Farnesyl diphosphate in the intracellular. Geranyl-diphosphate:isopentenyl-diphosphate geranyltrans-transferase (EC 2.5.1.1, 2.5.1.10, 2.5.1.29), encoded by BCAH187_A4308 or MetaCyc_GHXM_4243_MONOMER. KEGG R02003.
- Farnesyl diphosphate + 8 Isopentenyl diphosphate ⇌ 8 diphosphate(3-) + Undecaprenyl diphosphate in the intracellular. (2E,6E)-farnesyl-diphosphate:isopentenyl-diphosphate cistransferase (adding 8 isopentenyl units) (EC 2.5.1.31), encoded by BCAH187_A3870 or MetaCyc_GHXM_3814_MONOMER. KEGG R06447.
- Farnesyl diphosphate + Isopentenyl diphosphate ⇌ diphosphate(3-) + Geranylgeranyl diphosphate in the intracellular. trans,trans-Farnesyl-diphosphate:isopentenyl-diphosphate farnesyltranstransferase (EC 2.5.1.29), encoded by BCAH187_A4308. KEGG R02061.
- Farnesyl diphosphate + 4 Isopentenyl diphosphate ⇌ 4 diphosphate(3-) + all-trans-Heptaprenyl diphosphate in the intracellular. (2E,6E)-farnesyl-diphosphate:isopentenyl-diphosphate farnesyltranstransferase (adding 4 isopentenyl units) (EC 2.5.1.30), encoded by BCAH187_A1675 or BCAH187_A1677 or MetaCyc_GHXM_1633_MONOMER or MetaCyc_GHXM_1635_MONOMER. KEGG R09247.

Genes: BCAH187_A3657, BCAH187_A4150, BCAH187_A5522, BCAH187_A4307, MetaCyc_GHXM_4242_MONOMER, BCAH187_A3868, MetaCyc_GHXM_3812_MONOMER, BCAH187_A0116, MetaCyc_GHXM_111_MONOMER, BCAH187_A0054, MetaCyc_GHXM_52_MONOMER, BCAH187_A0117, MetaCyc_GHXM_112_MONOMER, BCAH187_A4412, MetaCyc_GHXM_4345_MONOMER, BCAH187_A4422, MetaCyc_GHXM_4355_MONOMER, BCAH187_A1662, MetaCyc_GHXM_1620_MONOMER, BCAH187_A4308, MetaCyc_GHXM_4243_MONOMER, BCAH187_A3870, MetaCyc_GHXM_3814_MONOMER, BCAH187_A1675, BCAH187_A1677, MetaCyc_GHXM_1633_MONOMER, MetaCyc_GHXM_1635_MONOMER